Vitamin B6 metabolism in Desulfohalobium retbaense DSM 5692
Subsystem of KBase model GCF_000024325.1, a genome-scale metabolic model of Desulfohalobium retbaense DSM 5692. It holds 5 reactions and 5 genes.
The model file names no subsystems; reactions are grouped by the subsystem or pathway that their identifiers have in BiGG, VMH, KEGG or MetaCyc, so a group may be only a fragment of its pathway.

1. pyridoxine 5'-phosphate synthase (rxn04070_c0), EC 2.6.99.2
   1-deoxy-D-xylulose5-phosphate + 3-Amino-2-oxopropyl phosphate → 2 H2O + Phosphate + H+ + Pyridoxine phosphate  (cytosol)
   Genes: DRET_RS08470

2. D-erythrose 4-phosphate:NAD+ oxidoreductase (rxn01331_c0), EC 1.2.1.72
   H2O + NAD + D-Erythrose4-phosphate → NADH + 2 H+ + 4-Phosphoerythronate  (cytosol)
   Genes: DRET_RS01680 and DRET_RS06980

3. NAD-dependent threonine 4-phosphate dehydrogenase (rxn03951_c0), EC 1.1.1.262
   NAD + 4-(Phosphonooxy)-threonine ⇌ NADH + H+ + 2-Amino-3-oxo-4-phosphonooxybutyrate  (cytosol)
   Genes: DRET_RS04120

4. O-Phospho-4-hydroxy-L-threonine phospho-lyase (adding water) (rxn03446_c0), EC 4.2.3.1
   H2O + 4-(Phosphonooxy)-threonine → Phosphate + 4-Hydroxy-L-threonine  (cytosol)
   Genes: DRET_RS05510

5. Pyridoxal 5-phosphate synthase (rxn05144_c0)
   L-Glutamine + Glyceraldehyde3-phosphate + D-Ribulose5-phosphate → 3 H2O + Phosphate + Pyridoxal phosphate + L-Glutamate + H+  (cytosol)

Genes: DRET_RS08470, DRET_RS01680, DRET_RS06980, DRET_RS04120, DRET_RS05510